SRR9274634.asm1 (Gibbons-Lab/2021_microbiome_course_data): Secondary transporters
Organism: an organism or community that the file does not name
6 reactions and 6 genes.
The model file names no subsystems; reactions are grouped by the subsystem or pathway that their identifiers have in BiGG, VMH, KEGG or MetaCyc, so a group may be only a fragment of its pathway.

reaction | equation | compartment | EC | gene rule | PMID
ABG4t2 | 4-aminobenzoate-glutamate [extracellular space] + H+ [extracellular space] → 4-aminobenzoate-glutamate [cytosol] + H+ [cytosol] | several | - | k141_261_10 | -
CAt6 | Calcium [cytosol] + Sodium [extracellular space] ⇌ Calcium [extracellular space] + Sodium [cytosol] | several | - | k141_146_18 | -
GALt2_3 | Beta D-Galactose [extracellular space] + H+ [extracellular space] → Beta D-Galactose [cytosol] + H+ [cytosol] | several | - | - | -
NAt6 | H+ [extracellular space] + Sodium [extracellular space] → H+ [cytosol] + Sodium [cytosol] | several | - | k141_159_77 or k141_35_27 | -
D sorbitol transport in via proton symport | H+ [extracellular space] + D-Sorbitol [extracellular space] → H+ [cytosol] + D-Sorbitol [cytosol] | several | - | k141_146_29 | -
Major Facilitator(MFS) TCDB:2.A.1.14.6 | Sodium [extracellular space] + Phosphate [extracellular space] → Sodium [cytosol] + Phosphate [cytosol] | several | - | k141_308_28 | -

Genes: k141_261_10, k141_146_18, k141_159_77, k141_35_27, k141_146_29, k141_308_28